. (ModelSEED/MicrobiomeNotebooks): Glycerophospholipid metabolism
Organism: Ligilactobacillus ruminis ATCC 25644
10 reactions and 4 genes.
The model file names no subsystems; reactions are grouped by the subsystem or pathway that their identifiers have in BiGG, VMH, KEGG or MetaCyc, so a group may be only a fragment of its pathway.

reaction | equation | compartment | EC | gene rule | PMID
rxn00758_c0: sn-Glycero-3-phosphocholine glycerophosphohydrolase | H2O + Glycerophosphocholine → H+ + Glycerol-3-phosphate + Choline | cytosol | 3.1.4.2, 3.1.4.46 | HPANHD_07425 or HPANHD_09205 | -
rxn00612_c0: sn-Glycerol-3-phosphate:NADP+ 2-oxidoreductase | NADP + Glycerol-3-phosphate ⇌ NADPH + H+ + Glycerone-phosphate | cytosol | 1.1.1.94 | HPANHD_03935 | -
rxn00611_c0: sn-Glycerol-3-phosphate:NAD+ 2-oxidoreductase | NAD + Glycerol-3-phosphate ⇌ NADH + H+ + Glycerone-phosphate | cytosol | 1.1.1.8, 1.1.1.94 | HPANHD_03935 | -
rxn00621_c0: CTP:sn-glycerol-3-phosphate cytidylyltransferase | CTP + Glycerol-3-phosphate → PPi + CDPglycerol | cytosol | 2.7.7.39 | HPANHD_08570 | -
rxn11998_c0: Geranylgeranyl diphosphate:sn-glyceryl phosphate geranylgeranyltransferase | Glycerol-3-phosphate + Geranylgeranyl diphosphate → sn-3-O-(Geranylgeranyl)glycerol 1-phosphate + PPi | cytosol | 2.5.1.41 | - | -
rxn03114_c0: Geranylgeranyl diphosphate:sn-3-O-(geranylgeranyl)glycerol 1-phosphate geranylgeranyltransferase | Geranylgeranyl diphosphate + sn-3-O-(Geranylgeranyl)glycerol 1-phosphate → 2,3-Bis-O-(geranylgeranyl)glycerol 1-phosphate + PPi + H+ | cytosol | 2.5.1.42 | - | -
rxn14345_c0: CTP:2,3-bis-O-(geranylgeranyl)-sn-glycerol-1-phosphatecytidylyltransferase | CTP + 2,3-Bis-O-(geranylgeranyl)glycerol 1-phosphate → PPi + CDP-2,3-bis-O-(geranylgeranyl)-sn-glycerol | cytosol | 2.7.7.67 | - | -
rxn25971_c0: CDP-2,3-bis-O-(geranylgeranyl)-sn-glycerol:L-serine 2,3-bis-O-(geranylgeranyl)-sn-glycerol phosphotransferase | CDP-2,3-bis-O-(geranylgeranyl)-sn-glycerol + L-Serine → CMP + H+ + (2S,8S,12E,16E,20E)-2-azaniumyl-13,17,21,25-tetramethyl-5-oxido-8-{[(2E,6E,10E)-3,7,11,15-tetramethylhexadeca-2,6,10,14-tetraen-1-yl]oxy}-4,6,10-trioxa-5-phosphahexacosa-12,16,20,24-tetraen-1-oate 5-oxide | cytosol | 2.7.8.38 | - | -
rxn40158_c0: 2,3-bis-(O-phytany)l-sn-glycerol 1-phosphate:NADP+ oxidoreductase | 8 NADPH + 8 H+ + 2,3-Bis-O-(geranylgeranyl)glycerol 1-phosphate → 8 NADP + (2S)-2,3-bis{[(3R,7R,11R)-3,7,11,15-tetramethylhexadecyl]oxy}propyl phosphate | cytosol | - | - | -
rxn01073_c0: sn-Glycero-3-phosphoethanolamine glycerophosphohydrolase | H2O + Glycerophosphoethanolamine → H+ + Glycerol-3-phosphate + Aminoethanol | cytosol | 3.1.4.2, 3.1.4.46 | HPANHD_07425 or HPANHD_09205 | -